Path2Models BMID000000140278: Propanoate metabolism
Organism: Anaplasma centrale (strain Israel)
4 reactions and 5 genes.
The model assigns no subsystems; reactions are grouped by the KEGG pathway of their KEGG reaction, so a group may be only a fragment of its pathway. Arrows are two-way because the pipeline did not curate directions.

1. Propanoyl-CoA:carbon-dioxide ligase (ADP-forming) (MNXR4384_i), EC 6.4.1.3
   H(+) + (S)-methylmalonyl-CoA(5-) + ADP + phosphate <=> ATP + bicarbonate + propionyl-CoA(4-)  (intracellular)
   Genes: ACIS_00511 or ACIS_00562

2. malonyl-CoA carboxy-lyase (acetyl-CoA-forming) (MNXR3439_i), EC 4.1.1.9
   H(+) + malonyl-CoA(5-) <=> CO(2) + acetyl-CoA(4-)  (intracellular)
   Genes: ACIS_00872

3. Succinate:CoA ligase (ADP-forming) (MNXR4958_i), EC 6.2.1.4, 6.2.1.5
   ADP + phosphate + succinyl-CoA(5-) <=> CoA + succinate(2-) + ATP  (intracellular)
   Genes: ACIS_01060 or ACIS_01062

4. Succinate:CoA ligase (GDP-forming) (MNXR55927_i), EC 6.2.1.4
   H(+) + CoA + succinate(2-) + GTP <=> GDP(2-) + phosphate + succinyl-CoA(5-)  (intracellular)
   Genes: ACIS_01060 or ACIS_01062

Genes: ACIS_01060, ACIS_01062, ACIS_00511, ACIS_00562, ACIS_00872